Gut microbiome atlas model msp_0014: Pyruvate metabolism
Organism: Eisenbergiella tayi (metagenomic species pangenome msp_0014)
14 reactions.
The model file names no subsystems; reactions are grouped by the subsystem or pathway that their identifiers have in BiGG, VMH, KEGG or MetaCyc, so a group may be only a fragment of its pathway.

1. (S)-Malate:NADP+ oxidoreductase(oxaloacetate-decarboxylating), EC 1.1.1.38, 1.1.1.39, 1.1.1.40, 4.1.1.3
   NAD + L-Malate <=> NADH + CO2 + Pyruvate  (cytosol)

2. ATP:pyruvate,water phosphotransferase, EC 2.7.9.2
   H2O + ATP + Pyruvate => Phosphate + AMP + Phosphoenolpyruvate + H+  (cytosol)

3. ATP:pyruvate,orthophosphate phosphotransferase, EC 2.7.9.1
   PPi + AMP + Phosphoenolpyruvate => ATP + Phosphate + Pyruvate + H+  (cytosol)

4. Acetyl-CoA:formate C-acetyltransferase, EC 2.3.1.54
   CoA + Pyruvate => Acetyl-CoA + Formate  (cytosol)

5. (S)-Malate:NADP+ oxidoreductase(oxaloacetate-decarboxylating), EC 1.1.1.38, 1.1.1.39, 1.1.1.40, 4.1.1.3
   NADP + L-Malate <=> NADPH + CO2 + Pyruvate  (cytosol)

6. (R)-Lactate:NAD+ oxidoreductase, EC 1.1.1.28
   NADH + Pyruvate + H+ => NAD + D-Lactate  (cytosol)

7. NTP:pyruvate O2-phosphotransferase, EC 2.7.1.40
   Phosphoenolpyruvate + NDP => Pyruvate + NTP  (cytosol)

8. Oxaloacetate carboxy-lyase, EC 4.1.1.3
   Oxaloacetate + H+ => CO2 + Pyruvate  (cytosol)

9. Acetyl adenylate:CoA ligase (AMP-forming), EC 6.2.1.1
   CoA + Acetyl adenylate => AMP + Acetyl-CoA  (cytosol)

10. Acetate:CoA ligase (AMP-forming), EC 6.2.1.1
   PPi + Acetyl adenylate => ATP + Acetate + H+  (cytosol)

11. Acetyl phosphate phosphohydrolase, EC 3.6.1.7
   H2O + Acetylphosphate => Phosphate + Acetate + 2 H+  (cytosol)

12. S-(2-Hydroxyacyl)glutathione hydrolase, EC 3.1.2.6
   H2O + (R)-S-Lactoylglutathione => GSH + H+ + D-Lactate  (cytosol)

13. (R)-S-Lactoylglutathione methylglyoxal-lyase (isomerizing), EC 4.4.1.5
   (R)-S-Lactoylglutathione => GSH + 2-Oxopropanal  (cytosol)

14. (R)-Lactaldehyde:NAD+ oxidoreductase, EC 1.1.1.78, 1.1.1.79, 1.1.1.21
   NADH + H+ + 2-Oxopropanal => NAD + D-Lactaldehyde  (cytosol)